Gut microbiome atlas model msp_0263, a genome-scale metabolic model of Bifidobacterium adolescentis (metagenomic species pangenome msp_0263): subsystems with one or two reactions
The model file names no subsystems; reactions are grouped by the subsystem or pathway that their identifiers have in BiGG, VMH, KEGG or MetaCyc, so a group may be only a fragment of its pathway.

- H2O + PPi => 2 Phosphate + 2 H+ in the cytosol. Pyrophosphate phosphohydrolase (EC 3.6.1.1), no gene assigned.
Subsystem: (aminomethyl)phosphonate degradation

- NAD + CoA + Pyruvate => NADH + CO2 + Acetyl-CoA in the cytosol. pyruvate:NAD+ 2-oxidoreductase (CoA-acetylating) (EC 1.2.4.1, 1.8.1.4, 2.3.1.12, 1.2.1.51), no gene assigned.
Subsystem: pyruvate fermentation to acetate and lactate I

- 2 O2- => O2 + H2O2 in the cytosol. Superoxide:superoxide oxidoreductase (EC 1.15.1.1), no gene assigned.
Subsystem: superoxide radicals degradation

- L-Alanine <=> D-Alanine in the cytosol. L-Alanine racemase (EC 5.1.1.1), no gene assigned.
- ATP + 2 D-Alanine => ADP + Phosphate + H+ + Ala-Ala in the cytosol. D-AlanineD-Alanine ligase (ADP-forming) (EC 6.3.2.4), no gene assigned.
Subsystem: D-Alanine metabolism

- H2O + GTP => Formate + H+ + 7,8-Dihydroneopterin 3'-triphosphate in the cytosol. GTP 7,8-8,9-dihydrolase (EC 3.5.4.16), no gene assigned.
Subsystem: superpathway of chorismate metabolism

- L-Aspartate + H+ => CO2 + beta-Alanine in the cytosol. L-Aspartate 1-carboxy-lyase (EC 4.1.1.11, 4.1.1.15), no gene assigned.
Subsystem: beta-Alanine metabolism

- MTTL + O-Acetyl-L-homoserine => Acetate + L-Methionine + H+ in the cytosol. O-Acetyl-L-homoserine acetate-lyase (adding methanethiol) (EC 2.5.1.49, 4.2.99.10), no gene assigned.
Subsystem: S-methyl-5-thio-alpha-D-ribose 1-phosphate degradation II

- NADP + D-glucose-6-phosphate <=> NADPH + H+ + 6-phospho-D-glucono-1-5-lactone in the cytosol. D-Glucose-6-phosphate:NADP+ 1-oxoreductase (EC 1.1.1.49), no gene assigned.
Subsystem: pentose phosphate pathway (oxidative branch) I

- ATP + CoA + H+ + Propionate => PPi + AMP + Propionyl-CoA in the cytosol. Propanoate:CoA ligase (AMP-forming) (EC 6.2.1.17, 6.2.1.1), no gene assigned.
Subsystem: beta-alanine biosynthesis II

- Phosphoenolpyruvate + Glycerone => Pyruvate + Glycerone-phosphate in the cytosol. Phosphoenolpyruvate:glycerone phosphotransferase (EC 2.7.1.121), no gene assigned.
Subsystem: glycerol degradation V

- H2O + Inositol 1-phosphate => Phosphate + H+ + L-Inositol in the cytosol. myo-Inositol 1-phosphate phosphahydrolase (EC 3.1.3.25), no gene assigned.
- H2O + Inositol 4-phosphate => Phosphate + H+ + L-Inositol in the cytosol. myo-Inositol 4-phosphate phosphahydrolase (EC 3.1.3.25), no gene assigned.
Subsystem: Inositol phosphate metabolism

- HMG-CoA <=> Acetyl-CoA + Acetoacetate in the cytosol. (S)-3-Hydroxy-3-methylglutaryl-CoA acetoacetate-lyase (EC 4.1.3.4), no gene assigned.
Subsystem: Synthesis and degradation of ketone bodies

- ADP + Carbamoylphosphate => ATP + H+ + Carbamate in the cytosol. ATP:carbamate phosphotransferase (EC 2.7.2.2), no gene assigned.
- 16 H2O + 16 ATP + N2 + 8 Reducedferredoxin <=> 16 ADP + 16 Phosphate + 2 NH3 + 6 H+ + 8 Oxidizedferredoxin + H2 in the cytosol. reduced ferredoxin:dinitrogen oxidoreductase (ATP-hydrolysing) (EC 1.18.6.1), no gene assigned.
Subsystem: Nitrogen metabolism

- D-Arabinose5-phosphate <=> D-Ribulose5-phosphate in the cytosol. D-Arabinose-5-phosphate ketol-isomerase (EC 5.3.1.13), no gene assigned.
Subsystem: superpathway of (Kdo)2-lipid A biosynthesis

- UDP-galactose + Undecaprenylphosphate <=> UMP + alpha-D-Galactosyl-diphosphoundecaprenol in the cytosol. UDP galactose:undecaprenyl-phosphate galactose phosphotransferase (EC 2.7.8.6), no gene assigned.
Subsystem: succinoglycan biosynthesis

- NADH + H+ + 5-Dehydrogluconate => NAD + GLCN in the cytosol. D-Gluconate:NAD+ 5-oxidoreductase (EC 1.1.1.69), no gene assigned.
- NADPH + H+ + 5-Dehydrogluconate => NADP + GLCN in the cytosol. D-Gluconate:NADP+ 5-oxidoreductase (EC 1.1.1.69), no gene assigned.
Subsystem: L-idonate degradation

- ATP + Sedoheptulose7-phosphate => ADP + Sedoheptulose 1,7-bisphosphate in the cytosol. ATP:Sedoheptulose 7-phosphate 1-phosphotransferase (EC 2.7.1.11), no gene assigned.
Subsystem: sedoheptulose bisphosphate bypass

- NADH + H+ + Retinal => NAD + Retinol in the cytosol. Retinol:NAD+ oxidoreductase (EC 1.1.1.105, 1.1.1.1), no gene assigned.
Subsystem: Retinol metabolism

- Pyruvate + L-Aspartate4-semialdehyde => 2 H2O + H+ + Dihydrodipicolinate in the cytosol. L-Aspartate-4-semialdehyde hydro-lyase (adding pyruvate and (EC 4.2.1.52), no gene assigned.
Subsystem: L-lysine biosynthesis I

- ATP + CoA + Itaconate <=> ADP + Phosphate + Itaconyl-CoA in the cytosol. Itaconate:CoA ligase (ADP-forming) (EC 6.2.1.5), no gene assigned.
Subsystem: C5-Branched dibasic acid metabolism

- H2O + (R)-Amygdalin => D-Glucose + (R)-Prunasin in the cytosol. amygdalin beta-glucosidase (EC 3.2.1.117), no gene assigned.
- H2O + (R)-Prunasin => D-Glucose + Mandelonitrile in the cytosol. (R)-Prunasin beta-D-glucohydrolase (EC 3.2.1.118), no gene assigned.
Subsystem: Cyanoamino acid metabolism

- NADH + H+ + D-Lactaldehyde => NAD + (R)-1,2-Propanediol in the cytosol. (R)-Propane-1,2-diol:NAD+ oxidoreductase (EC 1.1.1.77), no gene assigned.
Subsystem: methylglyoxal degradation VI

- O-Acetyl-L-serine + Selenide <=> Acetate + H+ + Selenocysteine in the cytosol. O3-Acetyl-L-serine acetate-lyase (adding hydrogen sulfide) (EC 2.5.1.47), no gene assigned.
Subsystem: superpathway of seleno-compound metabolism

- H2O + 2-Oxepanone => H+ + 6-Hydroxyhexanoate in the cytosol. epsilon-Caprolactone lactonohydrolase (EC 3.1.1.17), no gene assigned.
Subsystem: Caprolactam degradation

- H+ + 5-Carboxy-2-oxohept-3-enedioate => CO2 + 2-Oxohept-3-enedioate in the cytosol. 5-Oxopent-3-ene-1,2,5-tricarboxylate carboxy-lyase (EC 4.1.1.68), no gene assigned.
Subsystem: 4-hydroxyphenylacetate degradation

- H2O + NADP + 2,4-Diaminopentanoate <=> NADPH + NH3 + H+ + 2-Amino-4-oxopentanoate in the cytosol. D-threo-2,4-diaminopentanoate:NADP+ oxidoreductase(phosphorylating) (EC 1.2.1.12, 1.4.1.12), no gene assigned.
Subsystem: D-Arginine and D-ornithine metabolism

- H2O + 3-Ketolactose => beta-D-Glucose + 3-Keto-beta-D-galactose in the cytosol. 3-Ketolactose galactohydrolase (EC 3.2.1.23), no gene assigned.
Subsystem: lactose degradation II

- H2O + beta-D-Glucosyl-2-coumarinate => D-Glucose + 2-Coumarinate in the cytosol. beta-D-Glucosyl-2-coumarinate glucohydrolase (EC 3.2.1.21), no gene assigned.
- S-Adenosyl-L-methionine + 5-Hydroxyferuloyl-CoA <=> S-Adenosyl-homocysteine + H+ + Sinapoyl-CoA in the cytosol. S-adenosyl-L-methionine:caffeoyl-CoA 3-O-methyltransferase (EC 2.1.1.104), no gene assigned.
Subsystem: Phenylpropanoid biosynthesis

- H2O + Chloroacetic acid <=> H+ + Cl- + Glycolate in the cytosol. Chloroacetic acid halidohydrolase (EC 3.8.1.2, 3.8.1.3), no gene assigned.
Subsystem: Chlorocyclohexane and chlorobenzene degradation

- NADH + FMN + H+ => NAD + FMNH2 in the cytosol. FMNH2:NAD+ oxidoreductase (EC 1.5.1.29), no gene assigned.
- NADPH + FMN + H+ => NADP + FMNH2 in the cytosol. FMNH2:NADP+ oxidoreductase (EC 1.5.1.29), no gene assigned.
Subsystem: Butirosin and neomycin biosynthesis

- NADPH + H+ + 2'-Hydroformononetin <=> NADP + Vestitone in the cytosol. vestitone:NADP+ oxidoreductase (EC 1.3.1.45), no gene assigned.
Subsystem: Isoflavonoid biosynthesis

- ribose-5-phosphate + Aminofructose 6-phosphate => Sedoheptulose7-phosphate + Iminoerythrose 4-phosphate in the cytosol. sedoheptulose-7-phosphate:D-glyceraldehyde-3-phosphate (EC 2.2.1.1), no gene assigned.
Subsystem: Biosynthesis of ansamycins

- NADH + H+ + 1-Naphthaldehyde => NAD + 1-Naphthalenemethanol in the cytosol. alcohol:NAD+ oxidoreductase (EC 1.1.1.1), no gene assigned.
- NADH + H+ + 2-Naphthaldehyde => NAD + (2-Naphthyl)methanol in the cytosol. alcohol:NAD+ oxidoreductase (EC 1.1.1.1), no gene assigned.
Subsystem: Naphthalene degradation

- NADP + 1,2-Dihydronaphthalene-1,2-diol => NADPH + H+ + 1,2-Naphthalenediol in the cytosol. 1,2-Dihydronaphthalene-1,2-diol dehydrogenase (EC 1.3.1.20), no gene assigned.
Subsystem: Metabolism of xenobiotics by cytochrome P450

- GDP-4-dehydro-D-rhamnose <=> GDP-4-keto-6-L-deoxygalactose in the cytosol. rxn04865 (EC 1.1.1.271), no gene assigned.
Subsystem: colanic acid building blocks biosynthesis

- NAD + Tetrahydropteridine => NADH + H+ + Dihydropteridine in the cytosol. 5,6,7,8-tetrahydropteridine:NADH+ oxidoreductase (EC 1.5.1.34), no gene assigned.
- NADP + Tetrahydropteridine => NADPH + H+ + Dihydropteridine in the cytosol. 5,6,7,8-tetrahydropteridine:NADPH+ oxidoreductase (EC 1.5.1.34), no gene assigned.
Subsystem: tetrahydropteridine recycling

- 4-Aminobutanal => H2O + 1-Pyrroline in the cytosol. rxn05118 (EC 2.6.1.82), no gene assigned.
Subsystem: superpathway of L-arginine and L-ornithine degradation

- ATP + CoA + H+ + Myristic acid => PPi + AMP + Myristoyl-CoA in the cytosol. fatty-acid--CoA ligase (tetradecanoate) (EC 6.2.1.3), no gene assigned.
Subsystem: long-chain fatty acid activation

- NADH + H+ + RCHO => NAD + 1-Alcohol in the cytosol. primary_alcohol:NAD+ oxidoreductase (EC 1.1.1.1, 1.1.1.71), no gene assigned.
- NAD + Reduced rubredoxin <=> NADH + H+ + Oxidized rubredoxin in the cytosol. Rubredoxin:NAD+ oxidoreductase (EC 1.18.1.1, 1.18.1.4), no gene assigned.
Subsystem: Fatty Acid Degradation

- GDP-mannose + Dolichyl phosphate <=> GDP + Dolichyl phosphate D-mannose in the cytosol. GDPmannose:dolichyl-phosphate O-beta-D-mannosyltransferase (EC 2.4.1.83), no gene assigned.
Subsystem: N-Glycan biosynthesis

- S-Ribosylhomocysteine => Homocysteine + 4-5-dihydroxy-2-3-pentanedione in the cytosol. S-(5-deoxy-D-ribos-5-yl)-L-homocysteine homocysteine-lyase (EC 4.4.1.21), no gene assigned.
Subsystem: S-adenosyl-L-methionine cycle I

- Acyl-CoA + 1-Alkyl-sn-glycero-3-phosphate => CoA + 2-Acyl-1-alkyl-sn-glycero-3-phosphate in the cytosol. Acetyl-CoA:1-alkyl-sn-glycero-3-phosphate 2-O-acetyltransferase (EC 2.3.1.51), no gene assigned.
Subsystem: Ether lipid metabolism

- H2O + GM2 => N-Acetyl-D-chondrosamine + GM3 in the cytosol. N-Acetyl-D-galactosaminyl-(N-acetylneuraminyl)-D-galactosyl-D- (EC 3.2.1.52), no gene assigned.
Subsystem: Glycosphingolipid biosynthesis - ganglio series

- H2O + Penam => H+ + Penicilloic acid in the cytosol. Penicillin hydrolase (EC 3.5.2.6), no gene assigned.
Subsystem: Penicillin and cephalosporin biosynthesis

- 2 ATP + NH3 + H2CO3 => 2 ADP + Phosphate + H+ + Carbamoylphosphate in the cytosol. rxn07456 (EC 6.3.5.5), no gene assigned.
Subsystem: UREA CYCLE

- H2O + Ala-Ala <=> 2 D-Alanine in the cytosol. D-Ala-D-Ala dipeptidase (EC 3.4.13.22, 3.4.17.14), no gene assigned.
Subsystem: vancomycin resistance I

- L-Ascorbate + H+ + Protein N-pros-phosphohistidine => Protein histidine + L-Ascorbate 6-phosphate in the cytosol. rxn07486 (EC 2.7.1.69), no gene assigned.
- H2O + L-Galactose 1-phosphate => Phosphate + H+ + L-Galactose in the cytosol. rxn07489 (EC 3.1.3.-), no gene assigned.
Subsystem: Ascorbate and aldarate metabolism

- NADPH + H+ + 3-Oxostearoyl-CoA => NADP + 3-Hydroxystearoyl-CoA in the cytosol. rxn07573 (EC 1.1.1.-), no gene assigned.
Subsystem: Biosynthesis of unsaturated fatty acids

- ATP + H+ + Lipoate <=> PPi + Lipoyl-AMP in the cytosol. ATP:lipoate adenylyltransferase (EC 2.7.7.63), no gene assigned.
- Lipoyl-AMP + Apoprotein => AMP + H+ + Protein N6-(lipoyl)lysine in the cytosol. rxn07585 (EC 2.7.7.63), no gene assigned.
Subsystem: Lipoic acid metabolism

- UDP-N-acetylglucosamine + Undecaprenylphosphate <=> UMP + Undecaprenyl diphospho N-acetyl-glucosamine in the cytosol. UDP-N-acetylglucosamine:undecaprenylphosphate N-acetylglucosamine -1-phosphate transferase (EC 2.7.8.33), no gene assigned.
Subsystem: enterobacterial common antigen biosynthesis

- NAD + CoA + 2-Oxoglutarate => NADH + CO2 + Succinyl-CoA in the cytosol. 2-Oxogluterate dehydrogenase (EC 1.2.4.2, 1.8.1.4, 2.3.1.61), no gene assigned.
Subsystem: superpathway of cytosolic glycolysis (plants), pyruvate dehydrogenase and TCA cycle

- NADH + H+ + (2E)-Hexadecenoyl-[acp] => NAD + Palmitoyl-ACP in the cytosol. enoyl-[acyl-carrier-protein] reductase (NADH) (n-C16:0) (EC 1.3.1.9), no gene assigned.
Subsystem: superpathway of fatty acid biosynthesis II (plant)

- NADPH + H+ + 2-Aceto-2-hydroxybutanoate => NADP + 2,3-Dihydroxy-3-methylvalerate in the cytosol. ketol-acid reductoisomerase (2-Acetolactate) (EC 1.1.1.86), no gene assigned.
Subsystem: superpathway of branched chain amino acid biosynthesis

- Acetyl-CoA + Spermidine => CoA + H+ + N1-Acetylspermidine in the cytosol. Spermidine acetyltransferase (EC 2.3.1.57), no gene assigned.
Subsystem: spermine and spermidine degradation I

- Glycerol-3-phosphate + strcoa => CoA + 1-octadecanoyl-sn-glycerol 3-phosphate in the cytosol. stearoyl-glycerol-3-phosphate O-acyltransferase (EC 2.3.1.15), no gene assigned.
Subsystem: superpathway of phospholipid biosynthesis I (bacteria)

- H2O + Luteolin 7-O-[beta-D-glucuronosyl-(1->2)-beta-D-glucuronide]-4'-O-beta-D- glucuronide => Glucuronate + Luteolin 7-O-beta-D-diglucuronide in the cytosol. beta-D-glucuronoside glucuronosohydrolase (EC 3.2.1.31), no gene assigned.
Subsystem: Flavone and flavonol biosynthesis

- NADPH + H+ + 1,5-Anhydro-D-fructose => NADP + 1,5-Anhydro-D-mannitol in the cytosol. 1,5-anhydro-D-mannitol:NADP+ oxidoreductase (EC 1.1.1.292), no gene assigned.
Subsystem: 1,5-anhydrofructose degradation

- H2O + Monoethylglycinexylidide <=> H+ + 2,6-DMA + N-Ethylglycine in the cytosol. Monoethylglycinexylidide amidohydrolase (EC 3.1.1.1), no gene assigned.
Subsystem: Drug metabolism - cytochrome P450

- H2O + O2 + S-Sulfanylglutathione => GSH + Sulfite in the cytosol. S-sulfanylglutathione:oxygen oxidoreductase (EC 1.13.11.18), no gene assigned.
Subsystem: sulfide oxidation III (persulfide dioxygenase)

- NADP + L-Sorbosonate <=> NADPH + H+ + 2,5-diketo-D-gluconate in the cytosol. 2-dehydro-L-idonate:NADP+ 5-oxidoreductase (EC 1.1.1.274), no gene assigned.
Subsystem: ketogluconate metabolism

- H2O + (4S,7R)-4-Isopropenyl-7-methyl-2-oxo-oxepanone => (3S)-6-Hydroxy-3-isopropenyl-heptanoate in the cytosol. 4-isopropenyl-7-methyloxepan-2-one lactonohydrolase (EC 3.1.1.83), no gene assigned.
Subsystem: Limonene and pinene degradation

- NADPH + H+ + dTDP-3,4-dioxo-2,6-dideoxy-D-glucose <=> NADP + dTDP-4-oxo-2,6-dideoxy-D-glucose in the cytosol. dTDP-4-oxo-2,6-dideoxy-D-glucose:NADP+ 3-oxidoreductase (EC 1.1.1.-), no gene assigned.
Subsystem: Polyketide sugar unit biosynthesis

- ADP [cytosol] + Phosphate [cytosol] + 4 H+ [extracellularC] => H2O [cytosol] + ATP [cytosol] + 3 H+ [cytosol]. ATP synthase (four protons for one ATP) (periplasm) (EC 3.6.3.14, 7.1.2.2), no gene assigned.
Subsystem: ATP biosynthesis

- ADP + Phosphate + Isovaleryl-CoA => ATP + CoA + Isovaleric acid in the cytosol. 4-Methyl-2-oxopentanoate:NAD+ oxidoreductase (EC 1.2.1.25), no gene assigned.
Subsystem: L-leucine degradation I